A KEGG organism pathway
Organism: Streptococcus parasanguinis ATCC 15912 (Prokaryotes > Bacteria > Bacilli > Streptococcus) (part 3 of 4)
Projected from a reference pathway through KEGG orthologs, so not all of it need apply to this organism.

[Further reactions]
  D-Fructose 6-phosphate <=> D-Mannose 6-phosphate. D-Mannose 6-phosphate <=> D-Fructose 6-phosphate (R00772, EC 5.3.1.8). Catalysed by mannose-6-phosphate isomerase: manA (HMPREF0833_11108).
  Pyruvate <=> L-Alanine. L-Alanine + 2-Oxoglutarate <=> Pyruvate + L-Glutamate (R00258, EC 2.6.1.2). Catalysed by alanine-synthesizing transaminase: HMPREF0833_11097.
  Anthraniloyl-CoA <=> 2-Methylquinolin-4-ol. Anthraniloyl-CoA + 2 Malonyl-CoA <=> 2-Methylquinolin-4-ol + 3 CO2 + 3 CoA (R12049, EC 2.3.1.-). Catalysed by acyl carrier protein: HMPREF0833_11502, HMPREF0833_11945.
  Indoleglycerol phosphate <=> Indole. Indoleglycerol phosphate <=> Indole + D-Glyceraldehyde 3-phosphate (R02340, EC 4.2.1.20). Catalysed by tryptophan synthase alpha chain: trpA; tryptophan synthase beta chain: trpB.
  5,10-Methylenetetrahydrofolate <=> 5-Methyltetrahydrofolate. 5-Methyltetrahydrofolate + NAD+ <=> 5,10-Methylenetetrahydrofolate + NADH + H+ (R07168, EC 1.5.1.54). Catalysed by methylenetetrahydrofolate reductase (NADH): metF (HMPREF0833_11157).
  Thiamin monophosphate <=> Thiamine. Thiamin monophosphate + H2O <=> Thiamine + Orthophosphate (R02135, EC 3.1.3.100). Catalysed by ribosome biogenesis GTPase / thiamine phosphate phosphatase: rsgA (HMPREF0833_11275).
  Thiamine <=> Thiamin diphosphate. ATP + Thiamine <=> AMP + Thiamin diphosphate (R00619, EC 2.7.6.2). Catalysed by thiamine pyrophosphokinase: HMPREF0833_11273.
  L-Threonine <=> 2-Oxobutanoate. L-Threonine <=> 2-Oxobutanoate + Ammonia (R00996, EC 4.3.1.19). Catalysed by threonine dehydratase: ilvA (HMPREF0833_11919).
  (Gal)1 (GlcNAc)2 (S)1 <=> (Gal)1 (GlcNAc)1 (S)1. G13074 + H2O <=> G01391 + N-Acetyl-D-glucosamine (R07809, EC 3.2.1.52). Catalysed by hexosaminidase: HMPREF0833_11630, HMPREF0833_11884.
  (Gal)1 (GlcNAc)2 (S)2 <=> (Gal)1 (GlcNAc)1 (S)1. G13073 + H2O <=> G01391 + N-Acetyl-D-glucosamine 6-sulfate (R07810, EC 3.2.1.52). Catalysed by hexosaminidase: HMPREF0833_11630, HMPREF0833_11884.
  O-Phospho-L-homoserine <=> L-Threonine. O-Phospho-L-homoserine + H2O <=> L-Threonine + Orthophosphate (R01466, EC 4.2.3.1). Catalysed by threonine synthase: thrC (HMPREF0833_11570).
  L-Serine <=> Pyruvate. L-Serine <=> Pyruvate + Ammonia (R00220, EC 4.3.1.17, 4.3.1.19). Catalysed by L-serine dehydratase: sdaAB (HMPREF0833_11453), sdaAA (HMPREF0833_11454); threonine dehydratase: ilvA.
  Decaprenol phosphate + UDP-N-acetyl-D-glucosamine <=> GlcNAc-pyrophosphoryldecaprenol. UDP-N-acetyl-D-glucosamine + Decaprenol phosphate <=> UMP + GlcNAc-pyrophosphoryldecaprenol (R12075, EC 2.7.8.35). Catalysed by UDP-GlcNAc:undecaprenyl-phosphate/decaprenyl-phosphate GlcNAc-1-phosphate transferase: HMPREF0833_11927.
  1D-myo-Inositol 3-phosphate <=> myo-Inositol. 1D-myo-Inositol 3-phosphate + H2O <=> myo-Inositol + Orthophosphate (R01187, EC 3.1.3.25). Catalysed by myo-inositol-1(or 4)-monophosphatase: HMPREF0833_10265.
  Dihydrolipoylprotein <=> Lipoylprotein. Dihydrolipoylprotein + NAD+ <=> Lipoylprotein + NADH + H+ (R03815, EC 1.8.1.4). Catalysed by dihydrolipoyl dehydrogenase: lpdA.
  1-Acyl-sn-glycerol 3-phosphate <=> Phosphatidate. Phosphatidate + CoA <=> 1-Acyl-sn-glycerol 3-phosphate + Acyl-CoA (R02241, EC 2.3.1.51). Catalysed by 1-acyl-sn-glycerol-3-phosphate acyltransferase: HMPREF0833_10172.
  (S)-1-Pyrroline-5-carboxylate <=> L-Proline. L-Proline + NAD+ <=> (S)-1-Pyrroline-5-carboxylate + NADH + H+ (R01248, EC 1.5.1.2). Catalysed by pyrroline-5-carboxylate reductase: proC.
  O-Phospho-L-serine <=> L-Serine. O-Phospho-L-serine + H2O <=> L-Serine + Orthophosphate (R00582, EC 3.1.3.3). Catalysed by phosphoserine phosphatase: serB (HMPREF0833_10838).
  Prephenate <=> 3-(4-Hydroxyphenyl)pyruvate. Prephenate + NAD+ <=> 3-(4-Hydroxyphenyl)pyruvate + CO2 + NADH + H+ (R01728, EC 1.3.1.12). Catalysed by prephenate dehydrogenase: HMPREF0833_10330.
  alpha-D-Glucose 6-phosphate <=> D-Glucose 1-phosphate. D-Glucose 1-phosphate <=> alpha-D-Glucose 6-phosphate (R00959, EC 5.4.2.2). Catalysed by phosphoglucomutase: pgcA.
  Phosphatidate <=> CDP-diacylglycerol. CTP + Phosphatidate <=> Diphosphate + CDP-diacylglycerol (R01799, EC 2.7.7.41). Catalysed by phosphatidate cytidylyltransferase: cdsA (HMPREF0833_11752).
  L-Arogenate <=> L-Phenylalanine. L-Arogenate <=> L-Phenylalanine + H2O + CO2 (R00691, EC 4.2.1.51). Catalysed by prephenate dehydratase: HMPREF0833_10334.
  UDP-N-acetyl-alpha-D-glucosamine <=> UDP-N-acetyl-D-mannosamine (R00420, EC 5.1.3.14). Catalysed by UDP-N-acetylglucosamine 2-epimerase (non-hydrolysing): HMPREF0833_11377, HMPREF0833_11650.
  D-Ribose 5-phosphate <=> 5-Phospho-alpha-D-ribose 1-diphosphate. ATP + D-Ribose 5-phosphate <=> AMP + 5-Phospho-alpha-D-ribose 1-diphosphate (R01049, EC 2.7.6.1). Catalysed by ribose-phosphate pyrophosphokinase: prs (HMPREF0833_10449), prs (HMPREF0833_11495).
  2-Oxoadipate <=> Glutaryl-CoA. 2-Oxoadipate + CoA + NAD+ <=> Glutaryl-CoA + CO2 + NADH + H+ (R01933, EC 1.2.1.-). Catalysed by dihydrolipoyl dehydrogenase: lpdA.
  Malonyl-[acyl-carrier protein] + Hexadecanoyl-[acp] <=> 3-Oxostearoyl-[acp]. Hexadecanoyl-[acp] + Malonyl-[acyl-carrier protein] <=> 3-Oxostearoyl-[acp] + Acyl-carrier protein + CO2 (R07762, EC 2.3.1.179). Catalysed by 3-oxoacyl-[acyl-carrier-protein] synthase II: fabF.
  3-Oxostearoyl-[acp] <=> (3R)-3-Hydroxyoctadecanoyl-[acyl-carrier protein]. 3-Oxostearoyl-[acp] + NADPH + H+ <=> (3R)-3-Hydroxyoctadecanoyl-[acyl-carrier protein] + NADP+ (R07763, EC 1.1.1.100). Catalysed by 3-oxoacyl-[acyl-carrier protein] reductase: HMPREF0833_10136, fabG.
  (3R)-3-Hydroxyoctadecanoyl-[acyl-carrier protein] <=> (2E)-Octadecenoyl-[acp]. (3R)-3-Hydroxyoctadecanoyl-[acyl-carrier protein] <=> (2E)-Octadecenoyl-[acp] + H2O (R07764, EC 2.3.1.-, 4.2.1.-). Catalysed by 3-hydroxyacyl-[acyl-carrier-protein] dehydratase: fabZ.
  (2E)-Octadecenoyl-[acp] <=> Octadecanoyl-[acyl-carrier protein]. (2E)-Octadecenoyl-[acp] + NADH + H+ <=> Octadecanoyl-[acyl-carrier protein] + NAD+ (R07765, EC 1.3.1.9). Catalysed by enoyl-[acyl-carrier protein] reductase II: HMPREF0833_11946.
  Octanoic acid <=> [Lipoyl-carrier protein E2]-N6-octanoyl-L-lysine. ATP + Octanoic acid + Lipoyl-carrier protein E2 <=> [Lipoyl-carrier protein E2]-N6-octanoyl-L-lysine + AMP + Diphosphate (R12429, EC 6.3.1.20). Catalysed by lipoate---protein ligase: HMPREF0833_10510.
  Retinol <=> Retinal. Retinol + NAD+ <=> Retinal + NADH + H+ (R02124, EC 1.1.1.1). Catalysed by alcohol dehydrogenase, propanol-preferring: adhP (HMPREF0833_11960).
  CoA <=> Acyl-carrier protein. CoA + Apo-[acyl-carrier protein] <=> Adenosine 3',5'-bisphosphate + Acyl-carrier protein (R01625, EC 2.7.8.7). Catalysed by holo-[acyl-carrier protein] synthase: acpS (HMPREF0833_11103).
  Propanoyl-CoA <=> Propanoyl phosphate. Propanoyl-CoA + Orthophosphate <=> Propanoyl phosphate + CoA (R00921, EC 2.3.1.8). Catalysed by phosphate acetyltransferase: pta.
  L-Glutamate <=> L-Glutamine. L-Glutamine + H2O <=> L-Glutamate + Ammonia (R00256, EC 6.3.5.5). Catalysed by carbamoyl-phosphate synthase large subunit: HMPREF0833_10608; carbamoyl-phosphate synthase small subunit: carA.
  L-Glutamate <=> D-Glutamate (R00260, EC 5.1.1.3). Catalysed by glutamate racemase: murI (HMPREF0833_11033).
  Pyridoxine <=> Pyridoxine phosphate. ATP + Pyridoxine <=> ADP + Pyridoxine phosphate (R01909, EC 2.7.1.35). Catalysed by pyridoxine kinase: HMPREF0833_11886.
  Ammonia <=> Carbamoyl phosphate. ATP + Ammonia + HCO3- <=> ADP + Carbamoyl phosphate + H2O (R00150, EC 2.7.2.2). Catalysed by carbamate kinase: arcC (HMPREF0833_10183).
  Pyruvate <=> Acetyl phosphate. Pyruvate + Orthophosphate + Oxygen <=> Acetyl phosphate + Hydrogen peroxide + CO2 (R00207, EC 1.2.3.3). Catalysed by pyruvate oxidase: spxB (HMPREF0833_11194).
  Acetyl phosphate <=> Acetate. Acetyl phosphate + H2O <=> Acetate + Orthophosphate (R00317, EC 3.6.1.7). Catalysed by acylphosphatase: HMPREF0833_11039.
  Pyruvate <=> Acetyl-CoA. Pyruvate + CoA + NAD+ <=> Acetyl-CoA + CO2 + NADH + H+ (R00209, EC 1.2.1.104). Catalysed by pyruvate dehydrogenase E1 component subunit alpha: acoA (HMPREF0833_10514); pyruvate dehydrogenase E1 component subunit beta: acoB (HMPREF0833_10513); dihydrolipoyl dehydrogenase: lpdA; pyruvate dehydrogenase E2 component (dihydrolipoyllysine-residue acetyltransferase): HMPREF0833_10512.
  Pyruvate <=> Acetyl-CoA. Acetyl-CoA + Formate <=> CoA + Pyruvate (R00212, EC 2.3.1.54). Catalysed by formate C-acetyltransferase: pflB (HMPREF0833_11223).
  Pyruvate <=> (S)-Lactate. (S)-Lactate + NAD+ <=> Pyruvate + NADH + H+ (R00703, EC 1.1.1.27). Catalysed by L-lactate dehydrogenase: HMPREF0833_10119, HMPREF0833_10440.
  Pyruvate <=> L-Cysteine. L-Cysteine + H2O <=> Hydrogen sulfide + Pyruvate + Ammonia (R00782, EC 4.4.1.13). Catalysed by cysteine-S-conjugate beta-lyase: HMPREF0833_10971.
  L-Cystine <=> Thiocysteine. L-Cystine + H2O <=> Pyruvate + Ammonia + Thiocysteine (R02408, EC 4.4.1.13). Catalysed by cysteine-S-conjugate beta-lyase: HMPREF0833_10971.
  D-Alanine <=> D-Alanyl-D-alanine. ATP + 2 D-Alanine <=> ADP + Orthophosphate + D-Alanyl-D-alanine (R01150, EC 6.3.2.4). Catalysed by D-alanine-D-alanine ligase: HMPREF0833_10157.
  D-Alanine <=> O-D-Alanyl-poly(ribitol phosphate). ATP + D-Alanine + Poly(ribitol phosphate) <=> AMP + Diphosphate + O-D-Alanyl-poly(ribitol phosphate) (R02718, EC 6.1.1.13). Catalysed by D-alanine--poly(phosphoribitol) ligase subunit 1: dltA (HMPREF0833_11431); D-alanine--poly(phosphoribitol) ligase subunit 2: dltC (HMPREF0833_11429).
  L-Cysteine + [Enzyme]-cysteine <=> [Enzyme]-S-sulfanylcysteine. [Enzyme]-cysteine + L-Cysteine <=> [Enzyme]-S-sulfanylcysteine + L-Alanine (R07460, EC 2.8.1.7). Catalysed by cysteine desulfurase: HMPREF0833_10448, HMPREF0833_10707.
  Phosphoenolpyruvate <=> Pyruvate. Nucleoside triphosphate + Pyruvate <=> NDP + Phosphoenolpyruvate (R02320, EC 2.7.1.40). Catalysed by pyruvate kinase: pyk.
  2-Oxoglutarate <=> Succinyl-CoA. 2-Oxoglutarate + CoA + NAD+ <=> Succinyl-CoA + CO2 + NADH + H+ (R08549, EC 1.2.1.105). Catalysed by dihydrolipoyl dehydrogenase: lpdA.
  (S)-Malate <=> (S)-Lactate. (S)-Malate <=> (S)-Lactate + CO2 (R11074, EC 4.1.1.101). Catalysed by malolactic enzyme: HMPREF0833_10079.
  Isoquercitrin <=> Rutin. Rutin + H2O <=> Isoquercitrin + beta-L-Rhamnose (R13063, EC 3.2.1.40). Catalysed by alpha-L-rhamnosidase: HMPREF0833_10568.
  GTP <=> Guanosine 3'-diphosphate 5'-triphosphate. ATP + GTP <=> AMP + Guanosine 3'-diphosphate 5'-triphosphate (R00429, EC 2.7.6.5). Catalysed by GTP diphosphokinase / guanosine-3',5'-bis(diphosphate) 3'-diphosphatase: relA (HMPREF0833_11701); GTP pyrophosphokinase: HMPREF0833_10451.
  Guanosine 3',5'-bis(diphosphate) <=> GDP. Guanosine 3',5'-bis(diphosphate) + H2O <=> GDP + Diphosphate (R00336, EC 3.1.7.2). Catalysed by GTP diphosphokinase / guanosine-3',5'-bis(diphosphate) 3'-diphosphatase: relA.
  GDP <=> GTP. GTP + Pyruvate <=> GDP + Phosphoenolpyruvate (R00430, EC 2.7.1.40). Catalysed by pyruvate kinase: pyk.
  Guanine <=> GMP. GMP + Diphosphate <=> Guanine + 5-Phospho-alpha-D-ribose 1-diphosphate (R01229, EC 2.4.2.22, 2.4.2.8). Catalysed by hypoxanthine phosphoribosyltransferase: hpt (HMPREF0833_11487); xanthine phosphoribosyltransferase: xpt (HMPREF0833_10483).
  Xanthine <=> Xanthosine 5'-phosphate. Xanthosine 5'-phosphate + Diphosphate <=> Xanthine + 5-Phospho-alpha-D-ribose 1-diphosphate (R02142, EC 2.4.2.22, 2.4.2.8). Catalysed by hypoxanthine phosphoribosyltransferase: hpt; xanthine phosphoribosyltransferase: xpt.
  Xanthosine 5'-phosphate <=> Xanthosine. Xanthosine 5'-phosphate + H2O <=> Xanthosine + Orthophosphate (R02719, EC 3.1.3.5). Catalysed by 5'-nucleotidase: HMPREF0833_11144.
  Xanthosine <=> Xanthine. Xanthosine + Orthophosphate <=> Xanthine + alpha-D-Ribose 1-phosphate (R02297, EC 2.4.2.1). Catalysed by purine-nucleoside phosphorylase: HMPREF0833_10408; purine-nucleoside phosphorylase: deoD.
  dGTP <=> dGMP. dGTP + H2O <=> dGMP + Diphosphate (R01855, EC 3.6.1.-). Catalysed by XTP/dITP diphosphohydrolase: rdgB (HMPREF0833_11032).
  Deoxyguanosine <=> dGMP. dGMP + H2O <=> Deoxyguanosine + Orthophosphate (R01968, EC 3.1.3.5). Catalysed by 5'-nucleotidase: HMPREF0833_11144.
  Deoxyguanosine <=> Guanine. Deoxyguanosine + Orthophosphate <=> Guanine + 2-Deoxy-D-ribose 1-phosphate (R01969, EC 2.4.2.1). Catalysed by purine-nucleoside phosphorylase: HMPREF0833_10408; purine-nucleoside phosphorylase: deoD.
  GTP <=> dGTP. GTP + Formate <=> dGTP + CO2 + H2O (R11633, EC 1.1.98.6). Catalysed by ribonucleoside-triphosphate reductase (formate): nrdD (HMPREF0833_11392).
  Dihydrofolate <=> Folate. Dihydrofolate + NAD+ <=> Folate + NADH + H+ (R02235, EC 1.5.1.3). Catalysed by dihydrofolate reductase: folA.
  Folate <=> Tetrahydrofolate. Tetrahydrofolate + 2 NAD+ <=> Folate + 2 NADH + 2 H+ (R00937, EC 1.5.1.3). Catalysed by dihydrofolate reductase: folA.
  Tetrahydrofolate <=> Folinic acid. Folinic acid + L-Glutamate <=> Tetrahydrofolate + N-Formyl-L-glutamate (R03189, EC 2.1.2.5). Catalysed by glutamate formiminotransferase / 5-formyltetrahydrofolate cyclo-ligase: ftcD.
  Folinic acid <=> 5,10-Methenyltetrahydrofolate. ATP + Folinic acid + H+ <=> ADP + Orthophosphate + 5,10-Methenyltetrahydrofolate (R02301, EC 6.3.3.2). Catalysed by glutamate formiminotransferase / 5-formyltetrahydrofolate cyclo-ligase: ftcD; 5-formyltetrahydrofolate cyclo-ligase: HMPREF0833_11333.
  Tetrahydrofolate <=> 10-Formyltetrahydrofolate. L-Methionyl-tRNA + 10-Formyltetrahydrofolate <=> Tetrahydrofolate + N-Formylmethionyl-tRNA (R03940, EC 2.1.2.9). Catalysed by methionyl-tRNA formyltransferase: fmt (HMPREF0833_12013).
  Tetrahydrofolate <=> 5,10-Methenyltetrahydrofolate. 5'-Phosphoribosylglycinamide + 5,10-Methenyltetrahydrofolate + H2O <=> 5'-Phosphoribosyl-N-formylglycinamide + Tetrahydrofolate (R04326, EC 2.1.2.2). Catalysed by phosphoribosylglycinamide formyltransferase 1: purN.
  Folate <=> Tetrahydrofolate. Tetrahydrofolate + 2 NADP+ <=> Folate + 2 NADPH + 2 H+ (R00940, EC 1.5.1.3). Catalysed by dihydrofolate reductase: folA.
  Dihydrofolate <=> Folate. Dihydrofolate + NADP+ <=> Folate + NADPH + H+ (R02236, EC 1.5.1.3). Catalysed by dihydrofolate reductase: folA.
  P1,P4-Bis(5'-adenosyl)tetraphosphate <=> ADP. P1,P4-Bis(5'-adenosyl)tetraphosphate + H2O <=> 2 ADP (R00125, EC 3.6.1.41). Catalysed by bis(5'-nucleosyl)-tetraphosphatase (symmetrical): HMPREF0833_10025.
  Adenosine <=> Adenine. Adenosine + Orthophosphate <=> Adenine + alpha-D-Ribose 1-phosphate (R01561, EC 2.4.2.1). Catalysed by purine-nucleoside phosphorylase: HMPREF0833_10408; purine-nucleoside phosphorylase: deoD.
  AMP <=> Adenine. AMP + Diphosphate <=> Adenine + 5-Phospho-alpha-D-ribose 1-diphosphate (R00190, EC 2.4.2.7). Catalysed by adenine phosphoribosyltransferase: apt (HMPREF0833_10787).
  dATP <=> dADP. dATP + Pyruvate <=> dADP + Phosphoenolpyruvate (R01138, EC 2.7.1.40). Catalysed by pyruvate kinase: pyk.
  dADP <=> dAMP. ATP + dAMP <=> ADP + dADP (R01547, EC 2.7.4.3). Catalysed by adenylate kinase: HMPREF0833_11608.
  dAMP <=> Deoxyadenosine. dAMP + H2O <=> Deoxyadenosine + Orthophosphate (R02088, EC 3.1.3.5). Catalysed by 5'-nucleotidase: HMPREF0833_11144.
  Deoxyadenosine <=> Deoxyinosine. Deoxyadenosine + H2O <=> Deoxyinosine + Ammonia (R02556, EC 3.5.4.4). Catalysed by adenosine deaminase: add.
  Deoxyadenosine <=> Adenine. Deoxyadenosine + Orthophosphate <=> Adenine + 2-Deoxy-D-ribose 1-phosphate (R02557, EC 2.4.2.1). Catalysed by purine-nucleoside phosphorylase: HMPREF0833_10408; purine-nucleoside phosphorylase: deoD.
  ATP <=> dATP. ATP + Formate <=> dATP + CO2 + H2O (R11634, EC 1.1.98.6). Catalysed by ribonucleoside-triphosphate reductase (formate): nrdD.
  L-Methionine <=> L-Methionine S-oxide. L-Methionine + Thioredoxin disulfide + H2O <=> L-Methionine S-oxide + Thioredoxin (R02025, EC 1.8.4.14). Catalysed by L-methionine (R)-S-oxide reductase: HMPREF0833_10766.
  1-(5'-Phosphoribosyl)-5-amino-4-imidazolecarboxamide <=> 5-Amino-4-imidazolecarboxyamide. 1-(5'-Phosphoribosyl)-5-amino-4-imidazolecarboxamide + Diphosphate <=> 5-Amino-4-imidazolecarboxyamide + 5-Phospho-alpha-D-ribose 1-diphosphate (R04378, EC 2.4.2.7). Catalysed by adenine phosphoribosyltransferase: apt.
  Hypoxanthine <=> Deoxyinosine. Deoxyinosine + Orthophosphate <=> Hypoxanthine + 2-Deoxy-D-ribose 1-phosphate (R02748, EC 2.4.2.1). Catalysed by purine-nucleoside phosphorylase: HMPREF0833_10408; purine-nucleoside phosphorylase: deoD.
  IMP <=> Hypoxanthine. IMP + Diphosphate <=> Hypoxanthine + 5-Phospho-alpha-D-ribose 1-diphosphate (R01132, EC 2.4.2.8). Catalysed by hypoxanthine phosphoribosyltransferase: hpt.
  IMP <=> GMP. IMP + Ammonia + NADP+ <=> GMP + NADPH + H+ (R01134, EC 1.7.1.7). Catalysed by GMP reductase: guaC (HMPREF0833_10482).
  Dimethylallyl diphosphate <=> tRNA containing 6-isopentenyladenosine. Dimethylallyl diphosphate + tRNA adenine <=> Diphosphate + tRNA containing 6-isopentenyladenosine (R01122, EC 2.5.1.75). Catalysed by tRNA dimethylallyltransferase: miaA (HMPREF0833_10797).
  3-Methyl-2-oxobutanoic acid <=> L-Valine. L-Valine + Pyruvate <=> 3-Methyl-2-oxobutanoic acid + L-Alanine (R01215, EC 2.6.1.66). Catalysed by alanine-synthesizing transaminase: HMPREF0833_11097.
  2-Oxobutanoate <=> Propanoyl-CoA. 2-Oxobutanoate + CoA <=> Propanoyl-CoA + Formate (R06987, EC 2.3.1.54). Catalysed by formate C-acetyltransferase: pflB.
  D-Fructose <=> D-Fructose 6-phosphate. ATP + D-Fructose <=> ADP + D-Fructose 6-phosphate (R00760, EC 2.7.1.4). Catalysed by fructokinase: HMPREF0833_11117.
  D-Fructose 1-phosphate <=> Glycerone phosphate. D-Fructose 1-phosphate <=> Glycerone phosphate + D-Glyceraldehyde (R02568, EC 4.1.2.13). Catalysed by fructose-bisphosphate aldolase, class II: fba.
  D-Fructose 1-phosphate <=> D-Fructose 1,6-bisphosphate. ATP + D-Fructose 1-phosphate <=> ADP + D-Fructose 1,6-bisphosphate (R13203, EC 2.7.1.56). Catalysed by 1-phosphofructokinase: pfkB (HMPREF0833_10591).
  D-Mannose <=> D-Mannose 6-phosphate. Protein N(pi)-phospho-L-histidine + D-Mannose <=> Protein histidine + D-Mannose 6-phosphate (R02630, EC 2.7.1.191). Catalysed by mannose PTS system EIIA component: HMPREF0833_11521; mannose PTS system EIIAB component: HMPREF0833_11959; mannose PTS system EIIC component: HMPREF0833_11519, manY (HMPREF0833_11958); mannose PTS system EIID component: HMPREF0833_11520, HMPREF0833_11957.
  D-Fructose <=> D-Fructose 1-phosphate. Protein N(pi)-phospho-L-histidine + D-Fructose <=> Protein histidine + D-Fructose 1-phosphate (R03232, EC 2.7.1.202). Catalysed by fructose PTS system EIIBC or EIIC component: HMPREF0833_10590.
  alpha-D-Glucose <=> beta-D-Glucose (R01602, EC 5.1.3.3). Catalysed by aldose 1-epimerase: HMPREF0833_11523.
  beta-D-Glucose <=> beta-D-Glucose 6-phosphate. ATP + beta-D-Glucose <=> ADP + beta-D-Glucose 6-phosphate (R01600, EC 2.7.1.2). Catalysed by glucokinase: glk.
  alpha-D-Glucose <=> Dextrin. Dextrin + H2O <=> D-Glucose + Dextrin (R01791, EC 3.2.1.10). Catalysed by oligo-1,6-glucosidase: HMPREF0833_11798.
  CMP <=> Cytidine. CMP + H2O <=> Cytidine + Orthophosphate (R00511, EC 3.1.3.5, 3.1.3.-). Catalysed by 5'-nucleotidase: HMPREF0833_11144; pyrimidine 5'-nucleotidase: HMPREF0833_10600.
  Cytidine <=> Uridine. Cytidine + H2O <=> Uridine + Ammonia (R01878, EC 3.5.4.5). Catalysed by cytidine deaminase: cdd (HMPREF0833_10656).
  Cytidine <=> Cytosine. Cytidine + Orthophosphate <=> Cytosine + alpha-D-Ribose 1-phosphate (R02296, EC 2.4.2.2). Catalysed by pyrimidine-nucleoside phosphorylase: HMPREF0833_10658.
  CMP <=> Cytidine. ATP + Cytidine <=> ADP + CMP (R00513, EC 2.7.1.48). Catalysed by uridine kinase: udk (HMPREF0833_10768).
  CMP <=> Cytidine. UTP + Cytidine <=> UDP + CMP (R00516). Catalysed by uridine kinase: udk.
  CMP <=> Cytidine. GTP + Cytidine <=> GDP + CMP (R00517, EC 2.7.1.48). Catalysed by uridine kinase: udk.
  CMP <=> Cytidine. dATP + Cytidine <=> dADP + CMP (R01548). Catalysed by uridine kinase: udk.
  CMP <=> Cytidine. dGTP + Cytidine <=> dGDP + CMP (R02091). Catalysed by uridine kinase: udk.
  CMP <=> Cytidine. dCTP + Cytidine <=> dCDP + CMP (R02371). Catalysed by uridine kinase: udk.
  CMP <=> Cytidine. dUTP + Cytidine <=> dUDP + CMP (R02372). Catalysed by uridine kinase: udk.
  CDP <=> CMP. ATP + CMP <=> ADP + CDP (R00512, EC 2.7.4.25). Catalysed by CMP/dCMP kinase: cmk (HMPREF0833_10305).
  dUDP <=> dUMP. ATP + dUMP <=> ADP + dUDP (R02098, EC 2.7.4.9). Catalysed by dTMP kinase: tmk.
  dUMP <=> dCMP. dCMP + H2O <=> dUMP + Ammonia (R01663, EC 3.5.4.12). Catalysed by dCMP deaminase: HMPREF0833_10309.
  dUTP <=> UTP. UTP + Formate <=> dUTP + CO2 + H2O (R11635, EC 1.1.98.6). Catalysed by ribonucleoside-triphosphate reductase (formate): nrdD.
  CTP <=> dCTP. CTP + Formate <=> dCTP + CO2 + H2O (R11636, EC 1.1.98.6). Catalysed by ribonucleoside-triphosphate reductase (formate): nrdD.
  L-Serine <=> Dehydroalanine. L-Serine <=> Dehydroalanine + H2O (R00590, EC 4.3.1.17). Catalysed by L-serine dehydratase: sdaAB, sdaAA.
  L-Serine <=> 5,10-Methylenetetrahydromethanopterin. L-Serine + 5,6,7,8-Tetrahydromethanopterin <=> 5,10-Methylenetetrahydromethanopterin + Glycine + H2O (R09099, EC 2.1.2.1). Catalysed by glycine hydroxymethyltransferase: glyA.
  Chitobiose <=> N-Acetyl-D-glucosamine. Chitobiose + H2O <=> 2 N-Acetyl-D-glucosamine (R00022, EC 3.2.1.52). Catalysed by beta-N-acetylhexosaminidase: HMPREF0833_10569, HMPREF0833_10743; hexosaminidase: HMPREF0833_11630, HMPREF0833_11884.
  Uroporphyrinogen I <=> Coproporphyrinogen I. Uroporphyrinogen I <=> Coproporphyrinogen I + 4 CO2 (R04972, EC 4.1.1.37). Catalysed by uroporphyrinogen decarboxylase: HMPREF0833_11734.
  Hydroxyproline <=> L-1-Pyrroline-3-hydroxy-5-carboxylate. Hydroxyproline + NAD+ <=> L-1-Pyrroline-3-hydroxy-5-carboxylate + NADH + H+ (R03291, EC 1.5.1.2). Catalysed by pyrroline-5-carboxylate reductase: proC.
  Hydroxyproline <=> L-1-Pyrroline-3-hydroxy-5-carboxylate. Hydroxyproline + NADP+ <=> L-1-Pyrroline-3-hydroxy-5-carboxylate + NADPH + H+ (R03293, EC 1.5.1.2). Catalysed by pyrroline-5-carboxylate reductase: proC.
  alpha-D-Ribose 1-phosphate <=> D-Ribose 5-phosphate (R01057, EC 5.4.2.2, 5.4.2.7). Catalysed by phosphoglucomutase: pgcA; phosphopentomutase: deoB (HMPREF0833_10406).
  UMP <=> Uridine. UMP + H2O <=> Uridine + Orthophosphate (R00963, EC 3.1.3.5, 3.1.3.-). Catalysed by 5'-nucleotidase: HMPREF0833_11144; pyrimidine 5'-nucleotidase: HMPREF0833_10600.
  UMP <=> Uracil. UMP + Diphosphate <=> Uracil + 5-Phospho-alpha-D-ribose 1-diphosphate (R00966, EC 2.4.2.9). Catalysed by uracil phosphoribosyltransferase: upp (HMPREF0833_10969); pyrimidine operon attenuation protein / uracil phosphoribosyltransferase: pyrR (HMPREF0833_10611).
  UMP <=> Uridine. UTP + Uridine <=> UDP + UMP (R00967). Catalysed by uridine kinase: udk.
  UMP <=> Uridine. GTP + Uridine <=> GDP + UMP (R00968, EC 2.7.1.48). Catalysed by uridine kinase: udk.
  UMP <=> Uridine. ITP + Uridine <=> IDP + UMP (R00970). Catalysed by uridine kinase: udk.
  UMP <=> Uridine. dGTP + Uridine <=> dGDP + UMP (R01880). Catalysed by uridine kinase: udk.
  UMP <=> Uridine. dTTP + Uridine <=> dTDP + UMP (R02097). Catalysed by uridine kinase: udk.
  UMP <=> Uridine. dCTP + Uridine <=> dCDP + UMP (R02327). Catalysed by uridine kinase: udk.
  UMP <=> Uridine. dUTP + Uridine <=> dUDP + UMP (R02332). Catalysed by uridine kinase: udk.
  Thiamin diphosphate <=> Thiamin monophosphate. Thiamin diphosphate + H2O <=> Thiamin monophosphate + Orthophosphate (R00615, EC 3.6.1.-). Catalysed by ribosome biogenesis GTPase / thiamine phosphate phosphatase: rsgA.
  Thiamin diphosphate <=> Thiamin triphosphate. Thiamin diphosphate + ADP <=> Thiamin triphosphate + AMP (R11319, EC 2.7.4.3). Catalysed by adenylate kinase: HMPREF0833_11608.
  Inositol 1-phosphate <=> myo-Inositol. Inositol 1-phosphate + H2O <=> myo-Inositol + Orthophosphate (R01185, EC 3.1.3.25). Catalysed by myo-inositol-1(or 4)-monophosphatase: HMPREF0833_10265.
  Menaquinone <=> Menaquinol. Menaquinone + H+ + NADH <=> Menaquinol + NAD+ (R02964, EC 1.6.5.2). Catalysed by NAD(P)H dehydrogenase (quinone): HMPREF0833_10622, HMPREF0833_11639; NAD(P)H dehydrogenase (quinone): HMPREF0833_11727.
  UDP-N-acetylmuramoyl-L-alanyl-gamma-D-glutamyl-meso-2,6-diaminopimelate <=> UDP-N-acetylmuramoyl-L-alanyl-D-glutamyl-6-carboxy-L-lysyl-D-alanyl-D-alanine. ATP + UDP-N-acetylmuramoyl-L-alanyl-gamma-D-glutamyl-meso-2,6-diaminopimelate + D-Alanyl-D-alanine <=> ADP + Orthophosphate + UDP-N-acetylmuramoyl-L-alanyl-D-glutamyl-6-carboxy-L-lysyl-D-alanyl-D-alanine (R04617, EC 6.3.2.10). Catalysed by UDP-N-acetylmuramoyl-tripeptide--D-alanyl-D-alanine ligase: murF (HMPREF0833_10158).
  UDP-N-acetylmuramoyl-L-alanyl-D-glutamyl-6-carboxy-L-lysyl-D-alanyl-D-alanine <=> Undecaprenyl-diphospho-N-acetylmuramoyl-L-alanyl-D-glutamyl-meso-2,6-diaminopimeloyl-D-alanyl-D-alanine. UDP-N-acetylmuramoyl-L-alanyl-D-glutamyl-6-carboxy-L-lysyl-D-alanyl-D-alanine + di-trans,poly-cis-Undecaprenyl phosphate <=> UMP + Undecaprenyl-diphospho-N-acetylmuramoyl-L-alanyl-D-glutamyl-meso-2,6-diaminopimeloyl-D-alanyl-D-alanine (R05630, EC 2.7.8.13). Catalysed by phospho-N-acetylmuramoyl-pentapeptide-transferase: mraY (HMPREF0833_11991).
  Undecaprenyl-diphospho-N-acetylmuramoyl-L-alanyl-D-glutamyl-meso-2,6-diaminopimeloyl-D-alanyl-D-alanine <=> Undecaprenyl-diphospho-N-acetylmuramoyl-(N-acetylglucosamine)-L-alanyl-D-glutamyl-meso-2,6-diaminopimeloyl-D-alanyl-D-alanine. Undecaprenyl-diphospho-N-acetylmuramoyl-L-alanyl-D-glutamyl-meso-2,6-diaminopimeloyl-D-alanyl-D-alanine + UDP-N-acetyl-alpha-D-glucosamine <=> Undecaprenyl-diphospho-N-acetylmuramoyl-(N-acetylglucosamine)-L-alanyl-D-glutamyl-meso-2,6-diaminopimeloyl-D-alanyl-D-alanine + UDP (R05032, EC 2.4.1.227). Catalysed by UDP-N-acetylglucosamine--N-acetylmuramyl-(pentapeptide) pyrophosphoryl-undecaprenol N-acetylglucosamine transferase: HMPREF0833_10058.
  Sucrose <=> D-Glucose + D-Fructose. Sucrose + H2O <=> D-Fructose + D-Glucose (R00801, EC 3.2.1.10, 3.2.1.26). Catalysed by oligo-1,6-glucosidase: HMPREF0833_11798; beta-fructofuranosidase: HMPREF0833_10077, HMPREF0833_11119.
  Sucrose <=> D-Glucose 1-phosphate. Sucrose + Orthophosphate <=> D-Fructose + D-Glucose 1-phosphate (R00803, EC 2.4.1.7). Catalysed by sucrose phosphorylase: gtfA (HMPREF0833_10343), gtfA (HMPREF0833_10745).
  alpha,alpha'-Trehalose 6-phosphate <=> D-Glucose. H2O + alpha,alpha'-Trehalose 6-phosphate <=> D-Glucose + D-Glucose 6-phosphate (R00837, EC 3.2.1.93). Catalysed by trehalose-6-phosphate hydrolase: treC (HMPREF0833_10980).
  L-Xylulose <=> L-Xylulose 1-phosphate. ATP + L-Xylulose <=> ADP + L-Xylulose 1-phosphate (R01902, EC 2.7.1.5). Catalysed by rhamnulokinase: HMPREF0833_10565.
  L-Xylulose 1-phosphate <=> Glycolaldehyde. L-Xylulose 1-phosphate <=> Glycerone phosphate + Glycolaldehyde (R01785, EC 4.1.2.19). Catalysed by rhamnulose-1-phosphate aldolase: rhaD (HMPREF0833_10563).
  O-Succinyl-L-homoserine <=> 2-Oxobutanoate. O-Succinyl-L-homoserine + H2O <=> 2-Oxobutanoate + Succinate + Ammonia (R00999, EC 2.5.1.48). Catalysed by cystathionine gamma-synthase: HMPREF0833_10972.
  O-Succinyl-L-homoserine <=> L-Homocysteine. O-Succinyl-L-homoserine + Hydrogen sulfide <=> L-Homocysteine + Succinate (R01288, EC 2.5.1.48). Catalysed by cystathionine gamma-synthase: HMPREF0833_10972.
  Nicotinate D-ribonucleotide <=> Nicotinate. Nicotinate D-ribonucleotide + Diphosphate + ADP + Orthophosphate <=> Nicotinate + 5-Phospho-alpha-D-ribose 1-diphosphate + ATP + H2O + H+ (R01724, EC 6.3.4.21). Catalysed by nicotinate phosphoribosyltransferase: pncB (HMPREF0833_11997).
  Nicotinate D-ribonucleotide <=> Nicotinate D-ribonucleoside. Nicotinate D-ribonucleotide + H2O <=> Nicotinate D-ribonucleoside + Orthophosphate (R03346, EC 3.1.3.5). Catalysed by 5'-nucleotidase: HMPREF0833_11144.
  Nicotinate D-ribonucleoside <=> Nicotinate. Nicotinate D-ribonucleoside + Orthophosphate <=> Nicotinate + alpha-D-Ribose 1-phosphate + H+ (R02295, EC 2.4.2.1). Catalysed by purine-nucleoside phosphorylase: HMPREF0833_10408; purine-nucleoside phosphorylase: deoD.
  NAD+ <=> NADP+. ATP + NAD+ <=> ADP + NADP+ (R00104, EC 2.7.1.23). Catalysed by NAD+ kinase: HMPREF0833_10452.
  NAD+ <=> Nicotinamide. NAD+ + Histone N6-acetyl-L-lysine + H2O <=> Nicotinamide + Histone-L-lysine + O-Acetyl-ADP-ribose + H+ (R10633, EC 2.3.1.286). Catalysed by NAD-dependent protein deacetylase/lipoamidase: HMPREF0833_10413.
  NAD+ <=> Nicotinamide. NAD+ + Protein N6-acetyl-L-lysine + H2O <=> Nicotinamide + Protein lysine + O-Acetyl-ADP-ribose + H+ (R10634, EC 2.3.1.286). Catalysed by NAD-dependent protein deacetylase/lipoamidase: HMPREF0833_10413.
  dGDP <=> dGTP. dGTP + Pyruvate <=> dGDP + Phosphoenolpyruvate (R01858, EC 2.7.1.40). Catalysed by pyruvate kinase: pyk.
  dGDP <=> dGMP. ATP + dGMP <=> ADP + dGDP (R02090, EC 2.7.4.8). Catalysed by guanylate kinase: gmk.
  dCDP <=> dCMP. ATP + dCMP <=> ADP + dCDP (R01665, EC 2.7.4.25). Catalysed by CMP/dCMP kinase: cmk.
  L-Alanine <=> Pyruvate. L-Alanine + NAD+ + H2O <=> Pyruvate + Ammonia + NADH + H+ (R00396, EC 1.4.1.1). Catalysed by alanine dehydrogenase: ald (HMPREF0833_10934).
  L-Alanine <=> D-Alanine (R00401, EC 5.1.1.1). Catalysed by alanine racemase: alr (HMPREF0833_11102).
  L-Citrulline <=> L-Arginine. L-Arginine + H2O <=> L-Citrulline + Ammonia (R00552, EC 3.5.3.6). Catalysed by arginine deiminase: arcA (HMPREF0833_10181).
  Indole <=> L-Tryptophan. L-Serine + Indole <=> L-Tryptophan + H2O (R00674, EC 4.2.1.20). Catalysed by tryptophan synthase alpha chain: trpA; tryptophan synthase beta chain: trpB.
  Pyridoxamine phosphate <=> Pyridoxamine. ATP + Pyridoxamine <=> ADP + Pyridoxamine phosphate (R02493, EC 2.7.1.35). Catalysed by pyridoxine kinase: HMPREF0833_11886.
  O-Phospho-L-serine <=> L-Cysteine. O-Phospho-L-serine + Hydrogen sulfide <=> L-Cysteine + Orthophosphate (R07274, EC 2.5.1.47). Catalysed by cysteine synthase: cysK.
  Thymine <=> Thymidine. Thymidine + Orthophosphate <=> Thymine + 2-Deoxy-D-ribose 1-phosphate (R01570, EC 2.4.2.2). Catalysed by pyrimidine-nucleoside phosphorylase: HMPREF0833_10658.
  Thymidine <=> dTMP. ATP + Thymidine <=> ADP + dTMP (R01567, EC 2.7.1.21). Catalysed by thymidine kinase: tdk (HMPREF0833_10488).
  Thymidine <=> dTMP. dTMP + H2O <=> Thymidine + Orthophosphate (R01569, EC 3.1.3.5, 3.1.3.-). Catalysed by 5'-nucleotidase: HMPREF0833_11144; pyrimidine 5'-nucleotidase: HMPREF0833_10600.
  Biotin <=> Biotinyl-5'-AMP. ATP + Biotin <=> Diphosphate + Biotinyl-5'-AMP (R01074, EC 6.3.4.15). Catalysed by BirA family transcriptional regulator, biotin operon repressor / biotin---[acetyl-CoA-carboxylase] ligase: HMPREF0833_10752.
  Biotinyl-5'-AMP <=> Holo-[carboxylase]. Biotinyl-5'-AMP + Apo-[carboxylase] <=> AMP + Holo-[carboxylase] (R05145, EC 6.3.4.15). Catalysed by BirA family transcriptional regulator, biotin operon repressor / biotin---[acetyl-CoA-carboxylase] ligase: HMPREF0833_10752.
  HCO3- <=> CO2. HCO3- + H+ <=> CO2 + H2O (R10092, EC 4.2.1.1). Catalysed by carbonic anhydrase: cah (HMPREF0833_11316).
  Starch <=> Dextrin. Starch <=> Dextrin + Maltose (R02112, EC 3.2.1.1, 3.2.1.133). Catalysed by alpha-amylase: HMPREF0833_10727; cyclomaltodextrinase / maltogenic alpha-amylase / neopullulanase: bbmA (HMPREF0833_10367).
  Cyclomaltodextrin <=> Maltodextrin. Cyclomaltodextrin + H2O <=> Maltodextrin (R03122, EC 3.2.1.54). Catalysed by cyclomaltodextrinase / maltogenic alpha-amylase / neopullulanase: bbmA.
  Maltodextrin <=> Maltose. Maltodextrin + H2O <=> Maltose (R11262, EC 3.2.1.1, 3.2.1.133). Catalysed by alpha-amylase: HMPREF0833_10727; cyclomaltodextrinase / maltogenic alpha-amylase / neopullulanase: bbmA.
  Maltose <=> D-Glucose. Amylose + n D-Glucose <=> n Maltose (R05196, EC 2.4.1.25). Catalysed by 4-alpha-glucanotransferase: malQ.

The pathway described above: Metabolic pathways - Streptococcus parasanguinis ATCC 15912
KEGG pathway scp01100
